One subsystem of GCA_030296915.1 (dienerlab/2026_strain_course), a genome-scale metabolic model of an organism or community that the file does not name: 9 reactions and 6 genes.

- L-Serine -> Pyruvate + NH3 in the cytosol. L-serine ammonia-lyase (EC 4.3.1.19), encoded by AP028031_1_2469.
- ATP + Acetate <-> ADP + Acetylphosphate in the cytosol. ATP:acetate phosphotransferase (EC 2.7.2.1), encoded by AP028031_1_1920.
- L-Threonine -> NH3 + 2-Oxobutyrate in the cytosol. L-threonine ammonia-lyase (2-oxobutanoate-forming) (EC 4.3.1.19), encoded by AP028031_1_1913.
- CoA + 2-Oxobutyrate -> Formate + Propionyl-CoA in the cytosol. propanoyl-CoA:formate C-propanoyltransferase (EC 2.3.1.54), encoded by AP028031_1_1285 or AP028031_1_1727.
- Phosphate + Propionyl-CoA <-> CoA + Propionyl phosphate in the cytosol. propanoyl-CoA:phosphate propanoyltransferase (EC 2.3.1.222), encoded by AP028031_1_1921.
- ATP + Propionate <-> ADP + Propionyl phosphate in the cytosol. ATP:propanoate phosphotransferase (EC 2.7.2.15, 2.7.2.1), encoded by AP028031_1_1920.
- ATP + Butyrate <-> ADP + Butanoylphosphate in the cytosol. ATP:butanoate 1-phosphotransferase (EC 2.7.2.7, 2.7.2.1, 2.7.2.15, 2.7.2.14), no gene assigned.
- H+ + ATP + Isobutyrate <-> ADP + 2-Methylpropionyl phosphate in the cytosol. ATP:branched-chain-fatty-acid 1-phosphotransferase (EC 2.7.2.7, 2.7.2.1, 2.7.2.15, 2.7.2.14), no gene assigned.
- H2O + 2-iminiopropanoate -> Pyruvate + NH3 in the cytosol. 2-iminopropanoate deaminase (EC 3.5.99.10), no gene assigned.

Genes: AP028031_1_2469, AP028031_1_1920, AP028031_1_1921, AP028031_1_1913, AP028031_1_1285, AP028031_1_1727

Subsystem: L-threonine degradation I